One subsystem of Model Exported from COBRA Toolbox (hongzhonglu/yeast_GEM_multi_omics_analysis), a genome-scale metabolic model of Saccharomyces cerevisiae S288C: 60 reactions and 2 genes.

1. 1-phosphatidyl-1D-myo-inositol (1-16:0, 2-16:1) transport, ER membrane-cell envelope
   1-phosphatidyl-1D-myo-inositol (1-16:0, 2-16:1) (s_3118) ⇌ 1-phosphatidyl-1D-myo-inositol (1-16:0, 2-16:1) (s_3323)  (cytoplasm)

2. 1-phosphatidyl-1D-myo-inositol (1-16:1, 2-16:1) transport, ER membrane-cell envelope
   1-phosphatidyl-1D-myo-inositol (1-16:1, 2-16:1) (s_3119) ⇌ 1-phosphatidyl-1D-myo-inositol (1-16:1, 2-16:1) (s_3326)  (cytoplasm)

3. 1-phosphatidyl-1D-myo-inositol (1-18:0, 2-16:1) transport, ER membrane-cell envelope
   1-phosphatidyl-1D-myo-inositol (1-18:0, 2-16:1) (s_3120) ⇌ 1-phosphatidyl-1D-myo-inositol (1-18:0, 2-16:1) (s_3328)  (cytoplasm)

4. 1-phosphatidyl-1D-myo-inositol (1-18:1, 2-16:1) transport, ER membrane-cell envelope
   1-phosphatidyl-1D-myo-inositol (1-18:1, 2-16:1) (s_3121) ⇌ 1-phosphatidyl-1D-myo-inositol (1-18:1, 2-16:1) (s_3330)  (cytoplasm)

5. 1-phosphatidyl-1D-myo-inositol (1-16:0, 2-18:1) transport, ER membrane-cell envelope
   1-phosphatidyl-1D-myo-inositol (1-16:0, 2-18:1) (s_3122) ⇌ 1-phosphatidyl-1D-myo-inositol (1-16:0, 2-18:1) (s_3332)  (cytoplasm)

6. 1-phosphatidyl-1D-myo-inositol (1-16:1, 2-18:1) transport, ER membrane-cell envelope
   1-phosphatidyl-1D-myo-inositol (1-16:1, 2-18:1) (s_3123) ⇌ 1-phosphatidyl-1D-myo-inositol (1-16:1, 2-18:1) (s_3334)  (cytoplasm)

7. 1-phosphatidyl-1D-myo-inositol (1-18:0, 2-18:1) transport, ER membrane-cell envelope
   1-phosphatidyl-1D-myo-inositol (1-18:0, 2-18:1) (s_3124) ⇌ 1-phosphatidyl-1D-myo-inositol (1-18:0, 2-18:1) (s_3336)  (cytoplasm)

8. 1-phosphatidyl-1D-myo-inositol (1-18:1, 2-18:1) transport, ER membrane-cell envelope
   1-phosphatidyl-1D-myo-inositol (1-18:1, 2-18:1) (s_3125) ⇌ 1-phosphatidyl-1D-myo-inositol (1-18:1, 2-18:1) (s_3338)  (cytoplasm)

9. phosphatidylcholine (1-16:0, 2-16:1) transport, ER membrane-cell envelope
   phosphatidylcholine (1-16:0, 2-16:1) (s_3207) ⇌ phosphatidylcholine (1-16:0, 2-16:1) (s_3448)  (cytoplasm)

10. phosphatidylcholine (1-16:1, 2-16:1) transport, ER membrane-cell envelope
   phosphatidylcholine (1-16:1, 2-16:1) (s_3208) ⇌ phosphatidylcholine (1-16:1, 2-16:1) (s_3452)  (cytoplasm)

11. phosphatidylcholine (1-18:0, 2-16:1) transport, ER membrane-cell envelope
   phosphatidylcholine (1-18:0, 2-16:1) (s_3209) ⇌ phosphatidylcholine (1-18:0, 2-16:1) (s_3454)  (cytoplasm)

12. phosphatidylcholine (1-18:1, 2-16:1) transport, ER membrane-cell envelope
   phosphatidylcholine (1-18:1, 2-16:1) (s_3210) ⇌ phosphatidylcholine (1-18:1, 2-16:1) (s_3456)  (cytoplasm)

13. phosphatidylcholine (1-16:0, 2-18:1) transport, ER membrane-cell envelope
   phosphatidylcholine (1-16:0, 2-18:1) (s_3211) ⇌ phosphatidylcholine (1-16:0, 2-18:1) (s_3458)  (cytoplasm)

14. phosphatidylcholine (1-16:1, 2-18:1) transport, ER membrane-cell envelope
   phosphatidylcholine (1-16:1, 2-18:1) (s_3212) ⇌ phosphatidylcholine (1-16:1, 2-18:1) (s_3460)  (cytoplasm)

15. phosphatidylcholine (1-18:0, 2-18:1) transport, ER membrane-cell envelope
   phosphatidylcholine (1-18:0, 2-18:1) (s_3213) ⇌ phosphatidylcholine (1-18:0, 2-18:1) (s_3461)  (cytoplasm)

16. phosphatidylcholine (1-18:1, 2-18:1) transport, ER membrane-cell envelope
   phosphatidylcholine (1-18:1, 2-18:1) (s_3214) ⇌ phosphatidylcholine (1-18:1, 2-18:1) (s_3462)  (cytoplasm)

17. phosphatidylethanolamine (1-16:0, 2-16:1) transport, ER membrane-cell envelope
   phosphatidylethanolamine (1-16:0, 2-16:1) (s_3181) ⇌ phosphatidylethanolamine (1-16:0, 2-16:1) (s_3465)  (cytoplasm)
   Genes: DRS2 [YAL026C]

18. phosphatidylethanolamine (1-16:1, 2-16:1) transport, ER membrane-cell envelope
   phosphatidylethanolamine (1-16:1, 2-16:1) (s_3185) ⇌ phosphatidylethanolamine (1-16:1, 2-16:1) (s_3467)  (cytoplasm)
   Genes: DRS2 [YAL026C]

19. phosphatidylethanolamine (1-18:0, 2-16:1) transport, ER membrane-cell envelope
   phosphatidylethanolamine (1-18:0, 2-16:1) (s_3187) ⇌ phosphatidylethanolamine (1-18:0, 2-16:1) (s_3469)  (cytoplasm)
   Genes: DRS2 [YAL026C]

20. phosphatidylethanolamine (1-18:1, 2-16:1) transport, ER membrane-cell envelope
   phosphatidylethanolamine (1-18:1, 2-16:1) (s_3189) ⇌ phosphatidylethanolamine (1-18:1, 2-16:1) (s_3471)  (cytoplasm)
   Genes: DRS2 [YAL026C]

21. phosphatidylethanolamine (1-16:0, 2-18:1) transport, ER membrane-cell envelope
   phosphatidylethanolamine (1-16:0, 2-18:1) (s_3191) ⇌ phosphatidylethanolamine (1-16:0, 2-18:1) (s_3473)  (cytoplasm)
   Genes: DRS2 [YAL026C]

22. phosphatidylethanolamine (1-16:1, 2-18:1) transport, ER membrane-cell envelope
   phosphatidylethanolamine (1-16:1, 2-18:1) (s_3193) ⇌ phosphatidylethanolamine (1-16:1, 2-18:1) (s_3474)  (cytoplasm)
   Genes: DRS2 [YAL026C]

23. phosphatidylethanolamine (1-18:0, 2-18:1) transport, ER membrane-cell envelope
   phosphatidylethanolamine (1-18:0, 2-18:1) (s_3195) ⇌ phosphatidylethanolamine (1-18:0, 2-18:1) (s_3475)  (cytoplasm)
   Genes: DRS2 [YAL026C]

24. phosphatidylethanolamine (1-18:1, 2-18:1) transport, ER membrane-cell envelope
   phosphatidylethanolamine (1-18:1, 2-18:1) (s_3197) ⇌ phosphatidylethanolamine (1-18:1, 2-18:1) (s_3476)  (cytoplasm)
   Genes: DRS2 [YAL026C]

25. phosphatidyl-L-serine (1-16:0, 2-16:1) transport, ER membrane-cell envelope
   phosphatidyl-L-serine (1-16:0, 2-16:1) (s_3109) ⇌ phosphatidyl-L-serine (1-16:0, 2-16:1) (s_3478)  (cytoplasm)
   Genes: NEO1 [YIL048W]

26. phosphatidyl-L-serine (1-16:1, 2-16:1) transport, ER membrane-cell envelope
   phosphatidyl-L-serine (1-16:1, 2-16:1) (s_3110) ⇌ phosphatidyl-L-serine (1-16:1, 2-16:1) (s_3480)  (cytoplasm)
   Genes: NEO1 [YIL048W]

27. phosphatidyl-L-serine (1-18:0, 2-16:1) transport, ER membrane-cell envelope
   phosphatidyl-L-serine (1-18:0, 2-16:1) (s_3111) ⇌ phosphatidyl-L-serine (1-18:0, 2-16:1) (s_3482)  (cytoplasm)
   Genes: NEO1 [YIL048W]

28. phosphatidyl-L-serine (1-18:1, 2-16:1) transport, ER membrane-cell envelope
   phosphatidyl-L-serine (1-18:1, 2-16:1) (s_3112) ⇌ phosphatidyl-L-serine (1-18:1, 2-16:1) (s_3484)  (cytoplasm)
   Genes: NEO1 [YIL048W]

29. phosphatidyl-L-serine (1-16:0, 2-18:1) transport, ER membrane-cell envelope
   phosphatidyl-L-serine (1-16:0, 2-18:1) (s_3113) ⇌ phosphatidyl-L-serine (1-16:0, 2-18:1) (s_3486)  (cytoplasm)
   Genes: NEO1 [YIL048W]

30. phosphatidyl-L-serine (1-16:1, 2-18:1) transport, ER membrane-cell envelope
   phosphatidyl-L-serine (1-16:1, 2-18:1) (s_3114) ⇌ phosphatidyl-L-serine (1-16:1, 2-18:1) (s_3487)  (cytoplasm)
   Genes: NEO1 [YIL048W]

31. phosphatidyl-L-serine (1-18:0, 2-18:1) transport, ER membrane-cell envelope
   phosphatidyl-L-serine (1-18:0, 2-18:1) (s_3115) ⇌ phosphatidyl-L-serine (1-18:0, 2-18:1) (s_3488)  (cytoplasm)
   Genes: NEO1 [YIL048W]

32. phosphatidyl-L-serine (1-18:1, 2-18:1) transport, ER membrane-cell envelope
   phosphatidyl-L-serine (1-18:1, 2-18:1) (s_3116) ⇌ phosphatidyl-L-serine (1-18:1, 2-18:1) (s_3489)  (cytoplasm)
   Genes: NEO1 [YIL048W]

33. lignoceric acid transport, cell envelope-ER membrane
   lignoceric acid (s_2864) ⇌ lignoceric acid (s_2869)  (cytoplasm)

34. cerotic acid transport, cell envelope-ER membrane
   cerotic acid (s_2866) ⇌ cerotic acid (s_2870)  (cytoplasm)

35. phosphatidate (1-16:0, 2-16:1) transport, cell envelope-ER membrane
   phosphatidate (1-16:0, 2-16:1) (s_3527) ⇌ phosphatidate (1-16:0, 2-16:1) (s_2954)  (cytoplasm)

36. phosphatidate (1-16:1, 2-16:1) transport, cell envelope-ER membrane
   phosphatidate (1-16:1, 2-16:1) (s_3528) ⇌ phosphatidate (1-16:1, 2-16:1) (s_2956)  (cytoplasm)

37. phosphatidate (1-18:0, 2-16:1) transport, cell envelope-ER membrane
   phosphatidate (1-18:0, 2-16:1) (s_3529) ⇌ phosphatidate (1-18:0, 2-16:1) (s_2958)  (cytoplasm)

38. phosphatidate (1-18:1, 2-16:1) transport, cell envelope-ER membrane
   phosphatidate (1-18:1, 2-16:1) (s_3530) ⇌ phosphatidate (1-18:1, 2-16:1) (s_2960)  (cytoplasm)

39. phosphatidate (1-16:0, 2-18:1) transport, cell envelope-ER membrane
   phosphatidate (1-16:0, 2-18:1) (s_3531) ⇌ phosphatidate (1-16:0, 2-18:1) (s_2955)  (cytoplasm)

40. phosphatidate (1-16:1, 2-18:1) transport, cell envelope-ER membrane
   phosphatidate (1-16:1, 2-18:1) (s_3532) ⇌ phosphatidate (1-16:1, 2-18:1) (s_2957)  (cytoplasm)

41. phosphatidate (1-18:0, 2-18:1) transport, cell envelope-ER membrane
   phosphatidate (1-18:0, 2-18:1) (s_3533) ⇌ phosphatidate (1-18:0, 2-18:1) (s_2959)  (cytoplasm)

42. phosphatidate (1-18:1, 2-18:1) transport, cell envelope-ER membrane
   phosphatidate (1-18:1, 2-18:1) (s_3534) ⇌ phosphatidate (1-18:1, 2-18:1) (s_2961)  (cytoplasm)

43. 1-phosphatidyl-1D-myo-inositol 4-phosphate (1-16:0, 2-16:1) transport, cell envelope-ER membrane
   1-phosphatidyl-1D-myo-inositol 4-phosphate (1-16:0, 2-16:1) (s_3325) ⇌ 1-phosphatidyl-1D-myo-inositol 4-phosphate (1-16:0, 2-16:1) (s_3584)  (cytoplasm)

44. 1-phosphatidyl-1D-myo-inositol 4-phosphate (1-16:1, 2-16:1) transport, cell envelope-ER membrane
   1-phosphatidyl-1D-myo-inositol 4-phosphate (1-16:1, 2-16:1) (s_3327) ⇌ 1-phosphatidyl-1D-myo-inositol 4-phosphate (1-16:1, 2-16:1) (s_3585)  (cytoplasm)

45. 1-phosphatidyl-1D-myo-inositol 4-phosphate (1-18:0, 2-16:1) transport, cell envelope-ER membrane
   1-phosphatidyl-1D-myo-inositol 4-phosphate (1-18:0, 2-16:1) (s_3329) ⇌ 1-phosphatidyl-1D-myo-inositol 4-phosphate (1-18:0, 2-16:1) (s_3586)  (cytoplasm)

46. 1-phosphatidyl-1D-myo-inositol 4-phosphate (1-18:1, 2-16:1) transport, cell envelope-ER membrane
   1-phosphatidyl-1D-myo-inositol 4-phosphate (1-18:1, 2-16:1) (s_3331) ⇌ 1-phosphatidyl-1D-myo-inositol 4-phosphate (1-18:1, 2-16:1) (s_3587)  (cytoplasm)

47. 1-phosphatidyl-1D-myo-inositol 4-phosphate (1-16:0, 2-18:1) transport, cell envelope-ER membrane
   1-phosphatidyl-1D-myo-inositol 4-phosphate (1-16:0, 2-18:1) (s_3333) ⇌ 1-phosphatidyl-1D-myo-inositol 4-phosphate (1-16:0, 2-18:1) (s_3588)  (cytoplasm)

48. 1-phosphatidyl-1D-myo-inositol 4-phosphate (1-16:1, 2-18:1) transport, cell envelope-ER membrane
   1-phosphatidyl-1D-myo-inositol 4-phosphate (1-16:1, 2-18:1) (s_3335) ⇌ 1-phosphatidyl-1D-myo-inositol 4-phosphate (1-16:1, 2-18:1) (s_3589)  (cytoplasm)

49. 1-phosphatidyl-1D-myo-inositol 4-phosphate (1-18:0, 2-18:1) transport, cell envelope-ER membrane
   1-phosphatidyl-1D-myo-inositol 4-phosphate (1-18:0, 2-18:1) (s_3337) ⇌ 1-phosphatidyl-1D-myo-inositol 4-phosphate (1-18:0, 2-18:1) (s_3590)  (cytoplasm)

50. 1-phosphatidyl-1D-myo-inositol 4-phosphate (1-18:1, 2-18:1) transport, cell envelope-ER membrane
   1-phosphatidyl-1D-myo-inositol 4-phosphate (1-18:1, 2-18:1) (s_3339) ⇌ 1-phosphatidyl-1D-myo-inositol 4-phosphate (1-18:1, 2-18:1) (s_3591)  (cytoplasm)

51. 1-phosphatidyl-1D-myo-inositol 4,5-bisphosphate (1-16:0, 2-16:1) transport, cell envelope-ER membrane
   1-phosphatidyl-1D-myo-inositol 4,5-bisphosphate (1-16:0, 2-16:1) (s_3408) ⇌ 1-phosphatidyl-1D-myo-inositol 4,5-bisphosphate (1-16:0, 2-16:1) (s_3608)  (cytoplasm)

52. 1-phosphatidyl-1D-myo-inositol 4,5-bisphosphate (1-16:1, 2-16:1) transport, cell envelope-ER membrane
   1-phosphatidyl-1D-myo-inositol 4,5-bisphosphate (1-16:1, 2-16:1) (s_3409) ⇌ 1-phosphatidyl-1D-myo-inositol 4,5-bisphosphate (1-16:1, 2-16:1) (s_3609)  (cytoplasm)

53. 1-phosphatidyl-1D-myo-inositol 4,5-bisphosphate (1-18:0, 2-16:1) transport, cell envelope-ER membrane
   1-phosphatidyl-1D-myo-inositol 4,5-bisphosphate (1-18:0, 2-16:1) (s_3410) ⇌ 1-phosphatidyl-1D-myo-inositol 4,5-bisphosphate (1-18:0, 2-16:1) (s_3610)  (cytoplasm)

54. 1-phosphatidyl-1D-myo-inositol 4,5-bisphosphate (1-18:1, 2-16:1) transport, cell envelope-ER membrane
   1-phosphatidyl-1D-myo-inositol 4,5-bisphosphate (1-18:1, 2-16:1) (s_3411) ⇌ 1-phosphatidyl-1D-myo-inositol 4,5-bisphosphate (1-18:1, 2-16:1) (s_3611)  (cytoplasm)

55. 1-phosphatidyl-1D-myo-inositol 4,5-bisphosphate (1-16:0, 2-18:1) transport, cell envelope-ER membrane
   1-phosphatidyl-1D-myo-inositol 4,5-bisphosphate (1-16:0, 2-18:1) (s_3412) ⇌ 1-phosphatidyl-1D-myo-inositol 4,5-bisphosphate (1-16:0, 2-18:1) (s_3612)  (cytoplasm)

56. 1-phosphatidyl-1D-myo-inositol 4,5-bisphosphate (1-16:1, 2-18:1) transport, cell envelope-ER membrane
   1-phosphatidyl-1D-myo-inositol 4,5-bisphosphate (1-16:1, 2-18:1) (s_3413) ⇌ 1-phosphatidyl-1D-myo-inositol 4,5-bisphosphate (1-16:1, 2-18:1) (s_3613)  (cytoplasm)

57. 1-phosphatidyl-1D-myo-inositol 4,5-bisphosphate (1-18:0, 2-18:1) transport, cell envelope-ER membrane
   1-phosphatidyl-1D-myo-inositol 4,5-bisphosphate (1-18:0, 2-18:1) (s_3414) ⇌ 1-phosphatidyl-1D-myo-inositol 4,5-bisphosphate (1-18:0, 2-18:1) (s_3614)  (cytoplasm)

58. 1-phosphatidyl-1D-myo-inositol 4,5-bisphosphate (1-18:1, 2-18:1) transport, cell envelope-ER membrane
   1-phosphatidyl-1D-myo-inositol 4,5-bisphosphate (1-18:1, 2-18:1) (s_3415) ⇌ 1-phosphatidyl-1D-myo-inositol 4,5-bisphosphate (1-18:1, 2-18:1) (s_3615)  (cytoplasm)

59. zymosteryl palmitoleate transport, ER membrane-cell envelope
   zymosteryl palmitoleate (s_3446) ⇌ zymosteryl palmitoleate (s_3669)  (cytoplasm)

60. zymosteryl oleate transport, ER membrane-cell envelope
   zymosteryl oleate (s_3445) ⇌ zymosteryl oleate (s_3670)  (cytoplasm)

Genes: DRS2, NEO1

Subsystem: Transport [ce, erm]